Metabolic pathways - Parasedimentitalea marina (part 6 of 9)
KEGG pathway sedi01100
Organism: Parasedimentitalea marina (Prokaryotes > Bacteria > Alphaproteobacteria > Parasedimentitalea)
Derived from the reference map by orthology, which does not show that the pathway is active here.

Further reactions:
  N6-(L-1,3-Dicarboxypropyl)-L-lysine <=> L-Lysine. N6-(L-1,3-Dicarboxypropyl)-L-lysine + NAD+ + H2O <=> L-Lysine + 2-Oxoglutarate + NADH + H+ (R00715, EC 1.5.1.7). Catalysed by saccharopine dehydrogenase (NAD+, L-lysine forming): EBB79_19195.
  2-Phosphoglycolate <=> Glycolate. 2-Phosphoglycolate + H2O <=> Glycolate + Orthophosphate (R01334, EC 3.1.3.18). Catalysed by phosphoglycolate phosphatase: EBB79_01480, gph (EBB79_03665), EBB79_05655, EBB79_06530.
  Glycolate + Oxygen <=> Glyoxylate + Hydrogen peroxide (R00475, EC 1.1.3.15). Catalysed by glycolate dehydrogenase FAD-linked subunit: EBB79_00585; glycolate dehydrogenase FAD-binding subunit: EBB79_00590; glycolate dehydrogenase iron-sulfur subunit: EBB79_00595.
  Glyoxylate + L-Glutamate <=> 2-Oxoglutarate + Glycine. Glycine + 2-Oxoglutarate <=> Glyoxylate + L-Glutamate (R00372, EC 2.6.1.44). Catalysed by alanine-glyoxylate transaminase / serine-glyoxylate transaminase / serine-pyruvate transaminase: EBB79_05005, EBB79_15510, EBB79_23200.
  Glyoxylate <=> Glycine. L-Alanine + Glyoxylate <=> Pyruvate + Glycine (R00369, EC 2.6.1.44). Catalysed by alanine-glyoxylate transaminase / serine-glyoxylate transaminase / serine-pyruvate transaminase: EBB79_05005, EBB79_15510, EBB79_23200.
  Hydroxypyruvate <=> D-Glycerate. D-Glycerate + NADP+ <=> Hydroxypyruvate + NADPH + H+ (R01392, EC 1.1.1.79, 1.1.1.81). Catalysed by glyoxylate/hydroxypyruvate reductase: EBB79_17690.
  D-Ribulose 1-phosphate <=> Glycerone phosphate. D-Ribulose 1-phosphate <=> Glycerone phosphate + Glycolaldehyde (R12696, EC 4.1.2.17). Catalysed by L-fuculose-phosphate aldolase: EBB79_10820.
  1-Deoxy-D-xylulose 5-phosphate + Iminoglycine + Thiocarboxy-[sulfur-carrier protein] <=> 2-[(2R,5Z)-2-Carboxy-4-methylthiazol-5(2H)-ylidene]ethyl phosphate. 1-Deoxy-D-xylulose 5-phosphate + Iminoglycine + Thiocarboxy-[sulfur-carrier protein] <=> 2-[(2R,5Z)-2-Carboxy-4-methylthiazol-5(2H)-ylidene]ethyl phosphate + Sulfur-carrier protein + 2 H2O (R10247, EC 2.8.1.10). Catalysed by thiazole synthase: EBB79_14480.
  4-Amino-5-hydroxymethyl-2-methylpyrimidine diphosphate + 2-(2-Carboxy-4-methylthiazol-5-yl)ethyl phosphate <=> Thiamin monophosphate. 4-Amino-5-hydroxymethyl-2-methylpyrimidine diphosphate + 2-(2-Carboxy-4-methylthiazol-5-yl)ethyl phosphate <=> Thiamin monophosphate + Diphosphate + CO2 (R10712, EC 2.5.1.3). Catalysed by thiamine-phosphate pyrophosphorylase: EBB79_10215, EBB79_14485.
  Demethylmenaquinol <=> Menaquinol. Demethylmenaquinol + S-Adenosyl-L-methionine <=> Menaquinol + S-Adenosyl-L-homocysteine (R09736, EC 2.1.1.163). Catalysed by demethylmenaquinone methyltransferase / 2-methoxy-6-polyprenyl-1,4-benzoquinol methylase: ubiE.
  2-Polyprenyl-6-methoxyphenol <=> 2-Methoxy-6-all-trans-polyprenyl-1,4-benzoquinol. 2-Polyprenyl-6-methoxyphenol + Oxygen <=> 2-Methoxy-6-all-trans-polyprenyl-1,4-benzoquinol + H2O (R12658, EC 1.14.13.-). Catalysed by 2-octaprenyl-6-methoxyphenol hydroxylase: EBB79_04630, EBB79_19515.
  Xylitol <=> D-Xylulose. Xylitol + NAD+ <=> D-Xylulose + NADH + H+ (R01896, EC 1.1.1.14). Catalysed by L-iditol 2-dehydrogenase: EBB79_21325.
  D-Xylulose <=> D-Xylulose 5-phosphate. ATP + D-Xylulose <=> ADP + D-Xylulose 5-phosphate (R01639, EC 2.7.1.17). Catalysed by xylulokinase: xylB (EBB79_03890).
  trans-Cinnamate <=> cis-3-(3-Carboxyethenyl)-3,5-cyclohexadiene-1,2-diol. trans-Cinnamate + Oxygen + NADH + H+ <=> cis-3-(3-Carboxyethenyl)-3,5-cyclohexadiene-1,2-diol + NAD+ (R06783, EC 1.14.12.19). Catalysed by 3-phenylpropionate/trans-cinnamate dioxygenase ferredoxin reductase component: EBB79_18740.
  trans-3-Hydroxycinnamate <=> trans-2,3-Dihydroxycinnamate. trans-3-Hydroxycinnamate + Oxygen + NADH + H+ <=> trans-2,3-Dihydroxycinnamate + H2O + NAD+ (R06787, EC 1.14.13.127). Catalysed by 3-(3-hydroxy-phenyl)propionate hydroxylase: EBB79_00730, EBB79_13180.
  Coproporphyrin III <=> Fe-coproporphyrin III. Fe-coproporphyrin III + 2 H+ <=> Coproporphyrin III + Fe2+ (R11329, EC 4.99.1.9). Catalysed by protoporphyrin/coproporphyrin ferrochelatase: EBB79_20495.
  Glycine <=> Iminoglycine. Glycine + Oxygen <=> Iminoglycine + Hydrogen peroxide (R07463, EC 1.4.3.19). Catalysed by glycine oxidase: EBB79_14470, EBB79_18605.
  Oxaloacetate <=> Phosphoenolpyruvate. ATP + Oxaloacetate <=> ADP + Phosphoenolpyruvate + CO2 (R00341, EC 4.1.1.49). Catalysed by phosphoenolpyruvate carboxykinase (ATP): EBB79_01130.
  L-Galactose <=> L-Galactono-1,4-lactone. L-Galactose + NAD+ <=> L-Galactono-1,4-lactone + NADH + H+ (R07675, EC 1.1.1.122). Catalysed by D-threo-aldose 1-dehydrogenase: EBB79_03100, EBB79_03520, EBB79_24380.
  Oxaloacetate <=> L-Aspartate. L-Aspartate + 2-Oxoglutarate <=> Oxaloacetate + L-Glutamate (R00355, EC 2.6.1.1). Catalysed by aspartate aminotransferase: EBB79_13710; aspartate aminotransferase: EBB79_18805.
  Glycine <=> 5-Aminolevulinate. Succinyl-CoA + Glycine <=> 5-Aminolevulinate + CoA + CO2 (R00830, EC 2.3.1.37). Catalysed by 5-aminolevulinate synthase: hemA (EBB79_03335), hemA (EBB79_07890).
  N-Acetyl-L-citrulline <=> L-Citrulline. N-Acetyl-L-citrulline + H2O <=> Acetate + L-Citrulline (R09107, EC 3.5.1.16). Catalysed by acetylornithine deacetylase: argE.
  Anthraniloyl-CoA <=> 2-Methylquinolin-4-ol. Anthraniloyl-CoA + 2 Malonyl-CoA <=> 2-Methylquinolin-4-ol + 3 CO2 + 3 CoA (R12049, EC 2.3.1.-). Catalysed by acyl carrier protein: EBB79_10675, EBB79_12260.
  Indoleglycerol phosphate <=> Indole. Indoleglycerol phosphate <=> Indole + D-Glyceraldehyde 3-phosphate (R02340, EC 4.2.1.20). Catalysed by tryptophan synthase alpha chain: EBB79_16475; tryptophan synthase beta chain: trpB; tryptophan synthase beta chain: trpB.
  Acetate <=> Acetyl-CoA. ATP + Acetate + CoA <=> AMP + Diphosphate + Acetyl-CoA (R00235, EC 6.2.1.1). Catalysed by acetyl-CoA synthetase: EBB79_06555, acs (EBB79_07825), EBB79_22920.
  L-Gulonate <=> L-Gulono-1,4-lactone. L-Gulono-1,4-lactone + H2O <=> L-Gulonate (R02933, EC 3.1.1.17). Catalysed by gluconolactonase: EBB79_14905.
  5,10-Methylenetetrahydrofolate <=> 5-Methyltetrahydrofolate. 5-Methyltetrahydrofolate + NAD+ <=> 5,10-Methylenetetrahydrofolate + NADH + H+ (R07168, EC 1.5.1.54). Catalysed by methylenetetrahydrofolate reductase (NADH): EBB79_10710, metF (EBB79_13480).
  Thiamin monophosphate <=> Thiamine. Thiamin monophosphate + H2O <=> Thiamine + Orthophosphate (R02135, EC 3.1.3.100). Catalysed by ribosome biogenesis GTPase / thiamine phosphate phosphatase: rsgA (EBB79_18230).
  Thiamine <=> Thiamin diphosphate. ATP + Thiamine <=> AMP + Thiamin diphosphate (R00619, EC 2.7.6.2). Catalysed by thiamine pyrophosphokinase: EBB79_15435.
  L-Tryptophan <=> Tryptamine. L-Tryptophan <=> Tryptamine + CO2 (R00685, EC 4.1.1.105, 4.1.1.28). Catalysed by aromatic-L-amino-acid/L-tryptophan decarboxylase: EBB79_00445, EBB79_13735.
  2-trans,6-trans-Farnesal <=> Farnesoic acid. 2-trans,6-trans-Farnesal + NAD+ + H2O <=> Farnesoic acid + NADH + H+ (R08146, EC 1.2.1.3). Catalysed by aldehyde dehydrogenase (NAD+): EBB79_00065, EBB79_11210, EBB79_19250, EBB79_19385.
  (S)-Malate <=> Glyoxylate. (S)-Malate + CoA <=> Acetyl-CoA + H2O + Glyoxylate (R00472, EC 2.3.3.9). Catalysed by malate synthase: EBB79_06370.
  5-Hydroxyisourate <=> 5-Hydroxy-2-oxo-4-ureido-2,5-dihydro-1H-imidazole-5-carboxylate. 5-Hydroxyisourate + H2O <=> 5-Hydroxy-2-oxo-4-ureido-2,5-dihydro-1H-imidazole-5-carboxylate (R06601, EC 3.5.2.17). Catalysed by 5-hydroxyisourate hydrolase: uraH (EBB79_15980).
  (S)-Allantoin <=> Allantoate. (S)-Allantoin + H2O <=> Allantoate (R02425, EC 3.5.2.5). Catalysed by allantoinase: puuE (EBB79_15975).
  Maleic acid <=> Fumarate (R01087, EC 5.2.1.1). Catalysed by maleate isomerase: EBB79_20875.
  L-Threonine <=> 2-Oxobutanoate. L-Threonine <=> 2-Oxobutanoate + Ammonia (R00996, EC 4.3.1.19). Catalysed by threonine dehydratase: EBB79_02620, ilvA, EBB79_21440.
  7,8-Dihydroneopterin 3'-triphosphate <=> 6-Pyruvoyltetrahydropterin. 7,8-Dihydroneopterin 3'-triphosphate <=> 6-Pyruvoyltetrahydropterin + Triphosphate (R04286, EC 4.2.3.12). Catalysed by 6-pyruvoyltetrahydropterin/6-carboxytetrahydropterin synthase: EBB79_09170.
  L-Tyrosine <=> Tyramine. L-Tyrosine <=> Tyramine + CO2 (R00736, EC 4.1.1.28). Catalysed by aromatic-L-amino-acid/L-tryptophan decarboxylase: EBB79_00445, EBB79_13735.
  Ammonia <=> L-Glutamine. ATP + L-Glutamate + Ammonia <=> ADP + Orthophosphate + L-Glutamine (R00253, EC 6.3.1.2). Catalysed by glutamine synthetase: EBB79_03860, EBB79_13550, EBB79_13560, glnA (EBB79_15110), EBB79_15930.
  (2R)-3-Sulfolactate <=> 3-Sulfopyruvate. (2R)-3-Sulfolactate + NAD+ <=> 3-Sulfopyruvate + NADH + H+ (R07136, EC 1.1.1.37). Catalysed by malate dehydrogenase: mdh.
  3-Sulfopyruvate <=> Sulfoacetaldehyde. 3-Sulfopyruvate <=> Sulfoacetaldehyde + CO2 (R05774, EC 4.1.1.79). Catalysed by sulfopyruvate decarboxylase subunit alpha: comD (EBB79_14295); sulfopyruvate decarboxylase subunit beta: comE (EBB79_14300).
  3-Oxopropanoate <=> Acetyl-CoA. 3-Oxopropanoate + CoA + NAD+ <=> Acetyl-CoA + CO2 + NADH + H+ (R00705, EC 1.2.1.18, 1.2.1.27). Catalysed by malonate-semialdehyde dehydrogenase (acetylating) / methylmalonate-semialdehyde dehydrogenase: EBB79_15310.
  3-Oxopropanoate <=> Acetyl-CoA. 3-Oxopropanoate + CoA + NADP+ <=> Acetyl-CoA + CO2 + NADPH + H+ (R00706, EC 1.2.1.18). Catalysed by malonate-semialdehyde dehydrogenase (acetylating) / methylmalonate-semialdehyde dehydrogenase: EBB79_15310.
  O-Phospho-L-homoserine <=> L-Threonine. O-Phospho-L-homoserine + H2O <=> L-Threonine + Orthophosphate (R01466, EC 4.2.3.1). Catalysed by threonine synthase: EBB79_04455.
  Reduced FMN <=> FMN. Reduced FMN + NAD+ <=> FMN + NADH + H+ (R05705, EC 1.5.1.36, 1.5.1.42). Catalysed by flavin-dependent trigonelline monooxygenase, reductase component: EBB79_11390, EBB79_22505; sulfoquinovose monooxygenase component: EBB79_07815.
  Trimethylamine <=> 2-(Methylthio)ethanesulfonate. Trimethylamine + Coenzyme M <=> 2-(Methylthio)ethanesulfonate + Dimethylamine (R09124, EC 2.1.1.250). Catalysed by trimethylamine---corrinoid protein Co-methyltransferase: EBB79_05660, EBB79_08800, EBB79_09105, EBB79_10020, EBB79_11060, EBB79_23735.
  Acetoacetate <=> (R)-3-Hydroxybutanoate. (R)-3-Hydroxybutanoate + NAD+ <=> Acetoacetate + NADH + H+ (R01361, EC 1.1.1.30). Catalysed by 3-hydroxybutyrate dehydrogenase: EBB79_06435, EBB79_10185.
  3-Aminopropanal <=> beta-Alanine. 3-Aminopropanal + NAD+ + H2O <=> beta-Alanine + NADH + H+ (R00904, EC 1.2.1.3). Catalysed by aldehyde dehydrogenase (NAD+): EBB79_00065, EBB79_11210, EBB79_19250, EBB79_19385.
  8-Amino-7-(carboxyamino)nonanoate <=> Dethiobiotin. 8-Amino-7-(carboxyamino)nonanoate + ATP <=> Dethiobiotin + ADP + Orthophosphate (R12934, EC 6.3.3.3). Catalysed by dethiobiotin synthetase: bioD.
  L-Histidine <=> Hercynine. L-Histidine + 3 S-Adenosyl-L-methionine + H+ <=> Hercynine + 3 S-Adenosyl-L-homocysteine (R01169, EC 2.1.1.44). Catalysed by L-histidine Nalpha-methyltransferase: egtD (EBB79_05070).
  S,S-Dimethyl-beta-propiothetin <=> Dimethyl sulfide + Acrylic acid (R02574, EC 4.4.1.3). Catalysed by dimethylpropiothetin dethiomethylase: EBB79_15135.
  1D-myo-Inositol 3-phosphate <=> myo-Inositol. 1D-myo-Inositol 3-phosphate + H2O <=> myo-Inositol + Orthophosphate (R01187, EC 3.1.3.25). Catalysed by myo-inositol-1(or 4)-monophosphatase: EBB79_13465, EBB79_14870, EBB79_19630, EBB79_23755.
  5-Hydroxy-L-tryptophan <=> Serotonin. 5-Hydroxy-L-tryptophan <=> Serotonin + CO2 (R02701, EC 4.1.1.28). Catalysed by aromatic-L-amino-acid/L-tryptophan decarboxylase: EBB79_00445, EBB79_13735.
  3,4-Dihydroxy-L-phenylalanine <=> Dopamine. 3,4-Dihydroxy-L-phenylalanine <=> Dopamine + CO2 (R02080, EC 4.1.1.28). Catalysed by aromatic-L-amino-acid/L-tryptophan decarboxylase: EBB79_00445, EBB79_13735.
  2-Oxo-2,3-dihydrofuran-5-acetate <=> 3-Oxoadipate. 2-Oxo-2,3-dihydrofuran-5-acetate + H2O <=> 3-Oxoadipate (R02991, EC 3.1.1.24). Catalysed by 3-oxoadipate enol-lactonase: pcaD (EBB79_02615), EBB79_21265.
  1-Acyl-sn-glycerol 3-phosphate <=> Phosphatidate. Phosphatidate + CoA <=> 1-Acyl-sn-glycerol 3-phosphate + Acyl-CoA (R02241, EC 2.3.1.51). Catalysed by 1-acyl-sn-glycerol-3-phosphate acyltransferase: EBB79_02160.
  2,5-Dioxopentanoate <=> 2-Oxoglutarate. 2,5-Dioxopentanoate + NADP+ + H2O <=> 2-Oxoglutarate + NADPH + H+ (R00264, EC 1.2.1.26, 1.2.1.3). Catalysed by aldehyde dehydrogenase (NAD+): EBB79_00065, EBB79_11210, EBB79_19250, EBB79_19385; 2,5-dioxopentanoate dehydrogenase: EBB79_21420.
  (S)-1-Pyrroline-5-carboxylate <=> L-Proline. L-Proline + NAD+ <=> (S)-1-Pyrroline-5-carboxylate + NADH + H+ (R01248, EC 1.5.1.2). Catalysed by pyrroline-5-carboxylate reductase: EBB79_15845, EBB79_19980.
  Prephenate <=> 3-(4-Hydroxyphenyl)pyruvate. Prephenate + NAD+ <=> 3-(4-Hydroxyphenyl)pyruvate + CO2 + NADH + H+ (R01728, EC 1.3.1.12). Catalysed by cyclohexadieny/prephenate dehydrogenase: EBB79_16335.
  L-Arogenate <=> L-Tyrosine. L-Arogenate + NAD+ <=> L-Tyrosine + CO2 + NADH + H+ (R00732, EC 1.3.1.43). Catalysed by cyclohexadieny/prephenate dehydrogenase: EBB79_16335.
  L-Ornithine <=> D-Ornithine (R00672, EC 5.1.1.10). Catalysed by amino-acid racemase: alr.
  L-Arogenate <=> L-Phenylalanine. L-Arogenate <=> L-Phenylalanine + H2O + CO2 (R00691, EC 4.2.1.51). Catalysed by prephenate dehydratase: EBB79_18205.
  6-Dehydro-D-glucose <=> D-Glucose. D-Glucose + NADP+ <=> 6-Dehydro-D-glucose + NADPH + H+ (R12997, EC 1.1.1.432). Catalysed by 6-dehydroglucose reductase: EBB79_03365.
  D-Glucose 1-phosphate <=> D-Glucose 6-phosphate (R08639, EC 5.4.2.2). Catalysed by phosphomannomutase / phosphoglucomutase: EBB79_15720.
  D-Arginine <=> 5-Guanidino-2-oxopentanoate. D-Arginine + Acceptor + H2O <=> 5-Guanidino-2-oxopentanoate + Ammonia + Reduced acceptor (R11018, EC 1.4.99.6). Catalysed by D-arginine dehydrogenase: EBB79_17360.
  Hexadecanoic acid <=> Palmitoyl-CoA. ATP + Hexadecanoic acid + CoA <=> AMP + Palmitoyl-CoA + Diphosphate (R01280, EC 6.2.1.3). Catalysed by long-chain-fatty-acid---CoA ligase: EBB79_16445, EBB79_16775, EBB79_19155.
  Ubiquinone + NADH + H+ => Ubiquinol + NAD+. Ubiquinone + NADH + H+ + 4 H+ <=> Ubiquinol + NAD+ + 4 H+ (R11945, EC 7.1.1.2). Catalysed by NADH-quinone oxidoreductase subunit A: EBB79_05195, EBB79_06585; NADH-quinone oxidoreductase subunit B: EBB79_05200, EBB79_06590; NADH-quinone oxidoreductase subunit C: EBB79_05205, EBB79_06595; NADH-quinone oxidoreductase subunit D: nuoD (EBB79_05210), EBB79_06600; NADH-quinone oxidoreductase subunit E: EBB79_05215, EBB79_06605; NADH-quinone oxidoreductase subunit F: nuoF (EBB79_05220), nuoF (EBB79_06615); NADH-quinone oxidoreductase subunit G: EBB79_05225, EBB79_06630; NADH-quinone oxidoreductase subunit H: nuoH (EBB79_05150), nuoH (EBB79_06640); NADH-quinone oxidoreductase subunit I: EBB79_05155, nuoI (EBB79_06645); NADH-quinone oxidoreductase subunit J: EBB79_05160, EBB79_06655; NADH-quinone oxidoreductase subunit K: nuoK (EBB79_05165), nuoK (EBB79_06660); NADH-quinone oxidoreductase subunit L: EBB79_06665; NADH-quinone oxidoreductase subunit M: EBB79_05185, EBB79_06670; NADH-quinone oxidoreductase subunit N: EBB79_05190, nuoN (EBB79_06675).
  D-Ribose 5-phosphate <=> 5-Phospho-alpha-D-ribose 1-diphosphate. ATP + D-Ribose 5-phosphate <=> AMP + 5-Phospho-alpha-D-ribose 1-diphosphate (R01049, EC 2.7.6.1). Catalysed by ribose-phosphate pyrophosphokinase: EBB79_16255.
  Thiosulfate <=> Sulfate. Thiosulfate + 5 H2O + 8 Ferricytochrome c <=> 2 Sulfate + 8 Ferrocytochrome c + 10 H+ (R10151). Catalysed by L-cysteine S-thiosulfotransferase: soxA (EBB79_03310); L-cysteine S-thiosulfotransferase: soxX (EBB79_03295); S-sulfosulfanyl-L-cysteine sulfohydrolase: soxB (EBB79_03315); sulfane dehydrogenase subunit SoxC: soxC (EBB79_03320); sulfur-oxidizing protein SoxY: soxY (EBB79_03300); sulfur-oxidizing protein SoxZ: soxZ (EBB79_03305); S-disulfanyl-L-cysteine oxidoreductase SoxD: EBB79_03325.
  2-Oxoadipate <=> Glutaryl-CoA. 2-Oxoadipate + CoA + NAD+ <=> Glutaryl-CoA + CO2 + NADH + H+ (R01933, EC 1.2.1.-). Catalysed by dihydrolipoyl dehydrogenase: lpdA; 2-oxoglutarate dehydrogenase E2 component (dihydrolipoamide succinyltransferase): odhB.
  3-Dehydroshikimate <=> 3,4-Dihydroxybenzoate. 3-Dehydroshikimate <=> 3,4-Dihydroxybenzoate + H2O (R01627, EC 4.2.1.118). Catalysed by 3-dehydroshikimate dehydratase: EBB79_14375.
  Malonyl-[acyl-carrier protein] + Hexadecanoyl-[acp] <=> 3-Oxostearoyl-[acp]. Hexadecanoyl-[acp] + Malonyl-[acyl-carrier protein] <=> 3-Oxostearoyl-[acp] + Acyl-carrier protein + CO2 (R07762, EC 2.3.1.179, 2.3.1.41). Catalysed by 3-oxoacyl-[acyl-carrier-protein] synthase I: EBB79_17030; 3-oxoacyl-[acyl-carrier-protein] synthase II: fabF.
  3-Oxostearoyl-[acp] <=> (3R)-3-Hydroxyoctadecanoyl-[acyl-carrier protein]. 3-Oxostearoyl-[acp] + NADPH + H+ <=> (3R)-3-Hydroxyoctadecanoyl-[acyl-carrier protein] + NADP+ (R07763, EC 1.1.1.100). Catalysed by 3-oxoacyl-[acyl-carrier protein] reductase: EBB79_00135, EBB79_06715, fabG, EBB79_18060, EBB79_21400.
  (3R)-3-Hydroxyoctadecanoyl-[acyl-carrier protein] <=> (2E)-Octadecenoyl-[acp]. (3R)-3-Hydroxyoctadecanoyl-[acyl-carrier protein] <=> (2E)-Octadecenoyl-[acp] + H2O (R07764, EC 2.3.1.-, 4.2.1.-). Catalysed by 3-hydroxyacyl-[acyl-carrier-protein] dehydratase: fabZ.
  (2E)-Octadecenoyl-[acp] <=> Octadecanoyl-[acyl-carrier protein]. (2E)-Octadecenoyl-[acp] + NADH + H+ <=> Octadecanoyl-[acyl-carrier protein] + NAD+ (R07765, EC 1.3.1.9). Catalysed by enoyl-[acyl-carrier protein] reductase I: fabI, EBB79_17035.
  Retinol <=> Retinal. Retinol + NAD+ <=> Retinal + NADH + H+ (R02124, EC 1.1.1.1). Catalysed by S-(hydroxymethyl)glutathione dehydrogenase / alcohol dehydrogenase: EBB79_02600, EBB79_16815.
  CoA <=> Acyl-carrier protein. CoA + Apo-[acyl-carrier protein] <=> Adenosine 3',5'-bisphosphate + Acyl-carrier protein (R01625, EC 2.7.8.7). Catalysed by holo-[acyl-carrier protein] synthase: EBB79_01070.
  Acetyl-CoA <=> Malonyl-CoA. Malonyl-CoA <=> Acetyl-CoA + CO2 (R00233, EC 4.1.1.9). Catalysed by malonyl-CoA decarboxylase: EBB79_14455.
  Acetoacetyl-CoA <=> Acetoacetate. Succinyl-CoA + Acetoacetate <=> Succinate + Acetoacetyl-CoA (R00410, EC 2.8.3.5). Catalysed by 3-oxoacid CoA-transferase subunit A: EBB79_04400; 3-oxoacid CoA-transferase subunit B: EBB79_04395.
  Acetoacetyl-CoA <=> (S)-3-Hydroxybutanoyl-CoA. (S)-3-Hydroxybutanoyl-CoA + NADP+ <=> Acetoacetyl-CoA + NADPH + H+ (R01976, EC 1.1.1.157). Catalysed by 3-hydroxybutyryl-CoA dehydrogenase: EBB79_01170.
  (S)-3-Hydroxybutanoyl-CoA <=> (R)-3-Hydroxybutanoyl-CoA (R03276, EC 5.1.2.3). Catalysed by 3-hydroxyacyl-CoA dehydrogenase / enoyl-CoA hydratase / 3-hydroxybutyryl-CoA epimerase: EBB79_07425.
  (R)-3-Hydroxybutanoyl-CoA <=> Poly-beta-hydroxybutyrate. n (R)-3-Hydroxybutanoyl-CoA <=> Poly-beta-hydroxybutyrate + n CoA (R04254, EC 2.3.1.304). Catalysed by poly[(R)-3-hydroxyalkanoate] polymerase subunit PhaC: phaC (EBB79_13590).
  Poly-beta-hydroxybutyrate <=> (R)-3-((R)-3-Hydroxybutanoyloxy)butanoate. Poly-beta-hydroxybutyrate + H2O <=> Poly[(R)-3-hydroxybutanoate]x + (R)-3-((R)-3-Hydroxybutanoyloxy)butanoate (R05118, EC 3.1.1.75). Catalysed by poly(3-hydroxybutyrate) depolymerase: phaZ (EBB79_13595).
  Propanoyl-CoA <=> Propanoyl phosphate. Propanoyl-CoA + Orthophosphate <=> Propanoyl phosphate + CoA (R00921, EC 2.3.1.8). Catalysed by phosphate acetyltransferase: EBB79_18555.
  Methylmalonate <=> (R)-Methylmalonyl-CoA. Methylmalonate + CoA + ATP <=> (R)-Methylmalonyl-CoA + AMP + Diphosphate (R03383, EC 6.2.1.-). Catalysed by malonyl-CoA/methylmalonyl-CoA synthetase: EBB79_14460.
  Propanoyl-CoA <=> 2-Methylacetoacetyl-CoA. Propanoyl-CoA + Acetyl-CoA <=> CoA + 2-Methylacetoacetyl-CoA (R00927, EC 2.3.1.16). Catalysed by acetyl-CoA acyltransferase: EBB79_20265.
  Fumarate <=> L-Aspartate. L-Aspartate <=> Fumarate + Ammonia (R00490, EC 4.3.1.1). Catalysed by aspartate ammonia-lyase: EBB79_22520.
  L-Glutamate <=> L-Glutamine. L-Glutamine + H2O <=> L-Glutamate + Ammonia (R00256, EC 3.5.1.2, 6.3.5.5). Catalysed by carbamoyl-phosphate synthase large subunit: EBB79_15815; carbamoyl-phosphate synthase small subunit: EBB79_04650; phosphoribosylformylglycinamidine synthase subunit PurQ / glutaminase: purQ.
  2-Oxoglutaramate <=> 2-Oxoglutarate. 2-Oxoglutaramate + H2O <=> 2-Oxoglutarate + Ammonia (R00269, EC 3.5.1.3). Catalysed by omega-amidase: EBB79_22595.
  L-Glutamate <=> D-Glutamate (R00260, EC 5.1.1.3). Catalysed by glutamate racemase: EBB79_09775.
  2-Oxoglutarate <=> L-Glutamate. 2 L-Glutamate + NADP+ <=> L-Glutamine + 2-Oxoglutarate + NADPH + H+ (R00114, EC 1.4.1.13). Catalysed by glutamate synthase (NADPH) large chain: EBB79_20200; glutamate synthase (NADPH) small chain: EBB79_20210.
  L-Glutamate <=> (S)-1-Pyrroline-5-carboxylate. (S)-1-Pyrroline-5-carboxylate + NAD+ + 2 H2O <=> L-Glutamate + NADH + H+ (R00707, EC 1.2.1.88). Catalysed by RHH-type transcriptional regulator, proline utilization regulon repressor / proline dehydrogenase / delta 1-pyrroline-5-carboxylate dehydrogenase: putA.
  2-Oxoglutarate <=> L-Glutamate. L-Glutamate + NAD+ + H2O <=> 2-Oxoglutarate + Ammonia + NADH + H+ (R00243, EC 1.4.1.3). Catalysed by glutamate dehydrogenase (NAD(P)+): EBB79_14755.
  Glyoxylate <=> Glycolate. Glycolate + NADP+ <=> Glyoxylate + NADPH + H+ (R00465, EC 1.1.1.79). Catalysed by glyoxylate/hydroxypyruvate reductase: EBB79_17690.
  (4R)-4-Hydroxy-2-oxoglutarate <=> L-erythro-4-Hydroxyglutamate. L-erythro-4-Hydroxyglutamate + 2-Oxoglutarate <=> (4R)-4-Hydroxy-2-oxoglutarate + L-Glutamate (R05052, EC 2.6.1.1). Catalysed by aspartate aminotransferase: EBB79_13710; aspartate aminotransferase: EBB79_18805.
  L-erythro-4-Hydroxyglutamate <=> L-1-Pyrroline-3-hydroxy-5-carboxylate. L-1-Pyrroline-3-hydroxy-5-carboxylate + NAD+ + 2 H2O <=> L-erythro-4-Hydroxyglutamate + NADH + H+ (R04444, EC 1.2.1.88). Catalysed by RHH-type transcriptional regulator, proline utilization regulon repressor / proline dehydrogenase / delta 1-pyrroline-5-carboxylate dehydrogenase: putA.
  L-erythro-4-Hydroxyglutamate <=> L-1-Pyrroline-3-hydroxy-5-carboxylate. L-1-Pyrroline-3-hydroxy-5-carboxylate + NADP+ + 2 H2O <=> L-erythro-4-Hydroxyglutamate + NADPH + H+ (R04445, EC 1.2.1.88). Catalysed by RHH-type transcriptional regulator, proline utilization regulon repressor / proline dehydrogenase / delta 1-pyrroline-5-carboxylate dehydrogenase: putA.
  L-erythro-4-Hydroxyglutamate <=> L-4-Hydroxyglutamate semialdehyde. L-erythro-4-Hydroxyglutamate + NADH + H+ <=> L-4-Hydroxyglutamate semialdehyde + NAD+ + H2O (R05051, EC 1.2.1.88). Catalysed by RHH-type transcriptional regulator, proline utilization regulon repressor / proline dehydrogenase / delta 1-pyrroline-5-carboxylate dehydrogenase: putA.
  (4R)-4-Hydroxy-2-oxoglutarate <=> L-erythro-4-Hydroxyglutamate. D-Aspartate + (4R)-4-Hydroxy-2-oxoglutarate <=> Oxaloacetate + L-erythro-4-Hydroxyglutamate (R05053, EC 2.6.1.21). Catalysed by D-alanine transaminase: EBB79_18435.
  Glyoxylate <=> Glycolate. Glycolate + Acceptor <=> Glyoxylate + Reduced acceptor (R00476, EC 1.1.99.14). Catalysed by glycolate dehydrogenase FAD-linked subunit: EBB79_00585; glycolate dehydrogenase FAD-binding subunit: EBB79_00590; glycolate dehydrogenase iron-sulfur subunit: EBB79_00595.
  L-Serine + Glyoxylate <=> Glycine + Hydroxypyruvate. L-Serine + Pyruvate <=> Hydroxypyruvate + L-Alanine (R00585, EC 2.6.1.51). Catalysed by alanine-glyoxylate transaminase / serine-glyoxylate transaminase / serine-pyruvate transaminase: EBB79_05005, EBB79_15510, EBB79_23200.
  Glycine <=> L-2-Amino-3-oxobutanoic acid. Acetyl-CoA + Glycine <=> CoA + L-2-Amino-3-oxobutanoic acid (R00371, EC 2.3.1.29). Catalysed by glycine C-acetyltransferase: EBB79_21525.
  Glycine <=> L-Threonine. L-Threonine <=> Glycine + Acetaldehyde (R00751, EC 4.1.2.48). Catalysed by threonine aldolase: EBB79_16240.
  L-Threonine <=> L-2-Amino-3-oxobutanoic acid. L-Threonine + NAD+ <=> L-2-Amino-3-oxobutanoic acid + NADH + H+ (R01465, EC 1.1.1.103). Catalysed by threonine 3-dehydrogenase: EBB79_21520.
  L-Aspartate <=> D-Aspartate (R00491, EC 5.1.1.13). Catalysed by aspartate racemase: EBB79_00855, EBB79_06265.
  Acetate <=> Acetyl-CoA. ATP + Acetate + CoA <=> ADP + Acetyl-CoA + Orthophosphate (R00229, EC 6.2.1.13). Catalysed by acetate---CoA ligase (ADP-forming): EBB79_22615.
  Acetate <=> Acetyl adenylate. ATP + Acetate <=> Diphosphate + Acetyl adenylate (R00316, EC 6.2.1.1). Catalysed by acetyl-CoA synthetase: EBB79_06555, acs, EBB79_22920.
  Acetyl adenylate <=> Acetyl-CoA. Acetyl adenylate + CoA <=> AMP + Acetyl-CoA (R00236, EC 6.2.1.1). Catalysed by acetyl-CoA synthetase: EBB79_06555, acs, EBB79_22920.
  Acetaldehyde <=> Acetate. Acetaldehyde + NAD+ + H2O <=> Acetate + NADH + H+ (R00710, EC 1.2.1.3). Catalysed by aldehyde dehydrogenase (NAD+): EBB79_00065, EBB79_11210, EBB79_19250, EBB79_19385.
  Phosphonoacetaldehyde <=> Phosphonoacetate. Phosphonoacetaldehyde + NAD+ + H2O <=> Phosphonoacetate + NADH + H+ (R04251, EC 1.2.1.-). Catalysed by phosphonoacetaldehyde dehydrogenase: phnY (EBB79_05350).
  Phosphonoacetate <=> Acetate. Phosphonoacetate + H2O <=> Acetate + Orthophosphate (R00318, EC 3.11.1.2). Catalysed by phosphonoacetate hydrolase: phnA (EBB79_05345).
  alpha-D-Ribose 1,2-cyclic phosphate 5-phosphate <=> D-Ribose 1,5-bisphosphate. alpha-D-Ribose 1,2-cyclic phosphate 5-phosphate + H2O <=> D-Ribose 1,5-bisphosphate (R10205, EC 3.1.4.55). Catalysed by phosphoribosyl 1,2-cyclic phosphate phosphodiesterase: EBB79_04920.
  Pyruvate <=> (R)-Lactate. (R)-Lactate + 2 Ferricytochrome c <=> Pyruvate + 2 Ferrocytochrome c + 2 H+ (R00197, EC 1.1.2.4). Catalysed by D-lactate dehydrogenase (cytochrome): EBB79_17405.
  Pyruvate <=> Acetyl-CoA. Pyruvate + CoA + NAD+ <=> Acetyl-CoA + CO2 + NADH + H+ (R00209, EC 1.2.1.104). Catalysed by pyruvate dehydrogenase E1 component subunit alpha: pdhA (EBB79_12120); pyruvate dehydrogenase E1 component subunit beta: EBB79_12125; pyruvate dehydrogenase E1 component: EBB79_11825; dihydrolipoyl dehydrogenase: lpdA; pyruvate dehydrogenase E2 component (dihydrolipoyllysine-residue acetyltransferase): EBB79_12130.
  Pyruvate <=> L-Cysteine. L-Cysteine + H2O <=> Hydrogen sulfide + Pyruvate + Ammonia (R00782, EC 4.4.1.13, 4.4.1.28). Catalysed by cysteine-S-conjugate beta-lyase: EBB79_00975; L-cysteine desulfidase: EBB79_19835.
  L-Cystine <=> Thiocysteine. L-Cystine + H2O <=> Pyruvate + Ammonia + Thiocysteine (R02408, EC 4.4.1.13). Catalysed by cysteine-S-conjugate beta-lyase: EBB79_00975.
  L-Cysteate <=> 3-Sulfopyruvate. L-Cysteate + 2-Oxoglutarate <=> 3-Sulfopyruvate + L-Glutamate (R02433, EC 2.6.1.1). Catalysed by aspartate aminotransferase: EBB79_13710; aspartate aminotransferase: EBB79_18805.
  Pyruvate <=> D-Alanine. D-Alanine + 2-Oxoglutarate <=> Pyruvate + D-Glutamate (R01148, EC 2.6.1.21). Catalysed by D-alanine transaminase: EBB79_18435.
  D-Alanine <=> D-Alanyl-D-alanine. ATP + 2 D-Alanine <=> ADP + Orthophosphate + D-Alanyl-D-alanine (R01150, EC 6.3.2.4). Catalysed by D-alanine-D-alanine ligase: EBB79_06200.
  Pyruvate <=> D-Alanine. D-Amino acid + Pyruvate <=> 2-Oxo acid + D-Alanine (R01344, EC 2.6.1.21). Catalysed by D-alanine transaminase: EBB79_18435.
  Pyruvate <=> Mercaptopyruvate. Mercaptopyruvate + Thioredoxin <=> Hydrogen sulfide + Pyruvate + Thioredoxin disulfide (R03105, EC 2.8.1.2). Catalysed by thiosulfate/3-mercaptopyruvate sulfurtransferase: EBB79_18810.
  L-Cysteine <=> D-Cysteine (R00903, EC 5.1.1.10). Catalysed by amino-acid racemase: alr.
  3-Sulfinylpyruvate <=> 3-Sulfino-L-alanine. 3-Sulfino-L-alanine + 2-Oxoglutarate <=> 3-Sulfinylpyruvate + L-Glutamate (R02619, EC 2.6.1.1). Catalysed by aspartate aminotransferase: EBB79_13710; aspartate aminotransferase: EBB79_18805.
  L-Cysteine + [Enzyme]-cysteine <=> [Enzyme]-S-sulfanylcysteine. [Enzyme]-cysteine + L-Cysteine <=> [Enzyme]-S-sulfanylcysteine + L-Alanine (R07460, EC 2.8.1.7). Catalysed by cysteine desulfurase: EBB79_10370.
  Sulfoacetaldehyde <=> Acetyl phosphate. Sulfoacetaldehyde + Orthophosphate <=> Acetyl phosphate + Sulfite (R05651, EC 2.3.3.15). Catalysed by sulfoacetaldehyde acetyltransferase: xsc (EBB79_18545).
  Taurine <=> Sulfoacetaldehyde. Taurine + Pyruvate <=> Sulfoacetaldehyde + L-Alanine (R05652, EC 2.6.1.77). Catalysed by taurine-pyruvate aminotransferase: EBB79_18515.
  Mercaptopyruvate <=> L-Cysteine. L-Cysteine + 2-Oxoglutarate <=> Mercaptopyruvate + Glutamate (R00896, EC 2.6.1.1). Catalysed by aspartate aminotransferase: EBB79_13710; aspartate aminotransferase: EBB79_18805.
  Methylglyoxal <=> Hydroxyacetone. Methylglyoxal + NADH + H+ <=> Hydroxyacetone + NAD+ (R10718, EC 1.1.1.-). Catalysed by methylglyoxal reductase: EBB79_22840.
  Phosphoenolpyruvate <=> Pyruvate. Nucleoside triphosphate + Pyruvate <=> NDP + Phosphoenolpyruvate (R02320, EC 2.7.1.40). Catalysed by pyruvate kinase: pyk.
  Oxaloacetate <=> L-Aspartate. L-Aspartate + H2O + Oxygen <=> Oxaloacetate + Ammonia + Hydrogen peroxide (R00357, EC 1.4.3.16). Catalysed by L-aspartate oxidase: EBB79_22630.
